D-sorbitol biosynthesis I in an organism or community that the file does not name
Subsystem of GCF_000154205.1_ASM15420v1_genomic (zimmmermann-kogadeeva-group/GEMsembler), a genome-scale metabolic model of an organism or community that the file does not name. It holds 4 reactions and 1 gene.

- D-glucose-6-phosphate ⇌ D-fructose-6-phosphate in the cytosol. D-glucose-6-phosphate aldose-ketose-isomerase (EC 5.3.1.9), encoded by NZ_DS362242.1_164379_165710. KEGG R00771; MetaNetX MNXR106678.
- beta-D-Glucose 6-phosphate ⇌ D-fructose-6-phosphate in the cytosol. beta-D-Glucose 6-phosphate ketol-isomerase (EC 5.3.1.9), encoded by NZ_DS362242.1_164379_165710.
- D-glucose-6-phosphate ⇌ beta-D-Glucose 6-phosphate in the cytosol. alpha-D-Glucose 6-phosphate ketol-isomerase (EC 5.3.1.9), encoded by NZ_DS362242.1_164379_165710.
- 6-O-phosphonato-alpha-D-glucopyranose ⇌ 6-O-phosphonato-beta-D-fructofuranose in the cytosol. alpha-D-Glucose 6-phosphate ketol-isomerase (EC 5.3.1.9), encoded by NZ_DS362242.1_164379_165710.